ecHuman-GEM-integrated (HanhanXioyoge/ECOMAP): Reactions with no subsystem (part 80 of 100)
Organism: Homo sapiens
24260 reactions and 1890 genes.

- estradiol-17beta + H+ + NADPH + O2 -> 2-hydroxyestradiol-17beta + H2O + NADP+ in the endoplasmic reticulum. MAR02043_EXP_4 (EC 1.14.14.1), encoded by CYP2C18.
- estradiol-17beta + H+ + NADPH + O2 -> 2-hydroxyestradiol-17beta + H2O + NADP+ in the endoplasmic reticulum. MAR02043_EXP_5 (EC 1.14.14.1), encoded by CYP2E1.
- estradiol-17beta + H+ + NADPH + O2 -> 2-hydroxyestradiol-17beta + H2O + NADP+ in the endoplasmic reticulum. MAR02043_EXP_6 (EC 1.14.14.1), encoded by CYP2J2.
- estradiol-17beta + H+ + NADPH + O2 -> 2-hydroxyestradiol-17beta + H2O + NADP+ in the endoplasmic reticulum. MAR02043_EXP_7 (EC 1.14.14.1), encoded by CYP19A1.
- estradiol-17beta + H+ + NADPH + O2 -> 2-hydroxyestradiol-17beta + H2O + NADP+ in the endoplasmic reticulum. MAR02043_EXP_8 (EC 1.14.14.1), encoded by CYP1B1.
- estradiol-17beta + H+ + NADPH + O2 -> 2-hydroxyestradiol-17beta + H2O + NADP+ in the endoplasmic reticulum. MAR02043_EXP_9 (EC 1.14.14.1), encoded by CYP2C9.
- estradiol-17beta + H+ + NADPH + O2 -> 4-hydroxy-17beta-estradiol + H2O + NADP+ in the endoplasmic reticulum. MAR02047 (EC 1.14.13.67), encoded by CYP3A4.
- estradiol-17beta + UDP-glucuronate -> estradiol-17beta 3-glucuronide + UDP in the endoplasmic reticulum. UDPglucuronate beta-D-glucuronosyltransferase(acceptor-unspecific) (EC 2.4.1.17), encoded by UGT2B10.
- estradiol-17beta + UDP-glucuronate -> estradiol-17beta 3-glucuronide + UDP in the endoplasmic reticulum. UDPglucuronate beta-D-glucuronosyltransferase(acceptor-unspecific) (EC 2.4.1.17), encoded by UGT2B15.
- estradiol-17beta + UDP-glucuronate -> estradiol-17beta 3-glucuronide + UDP in the endoplasmic reticulum. UDPglucuronate beta-D-glucuronosyltransferase(acceptor-unspecific) (EC 2.4.1.17), encoded by UGT2B17.
- estradiol-17beta + UDP-glucuronate -> estradiol-17beta 3-glucuronide + UDP in the endoplasmic reticulum. UDPglucuronate beta-D-glucuronosyltransferase(acceptor-unspecific) (EC 2.4.1.17), encoded by UGT2B11.
- estradiol-17beta + UDP-glucuronate -> estradiol-17beta 3-glucuronide + UDP in the endoplasmic reticulum. UDPglucuronate beta-D-glucuronosyltransferase(acceptor-unspecific) (EC 2.4.1.17), encoded by UGT1A9.
- estradiol-17beta + UDP-glucuronate -> estradiol-17beta 3-glucuronide + UDP in the endoplasmic reticulum. UDPglucuronate beta-D-glucuronosyltransferase(acceptor-unspecific) (EC 2.4.1.17), encoded by UGT1A1.
- estradiol-17beta + UDP-glucuronate -> estradiol-17beta 3-glucuronide + UDP in the endoplasmic reticulum. UDPglucuronate beta-D-glucuronosyltransferase(acceptor-unspecific) (EC 2.4.1.17), encoded by UGT1A8.
- estradiol-17beta + UDP-glucuronate -> estradiol-17beta 3-glucuronide + UDP in the endoplasmic reticulum. UDPglucuronate beta-D-glucuronosyltransferase(acceptor-unspecific) (EC 2.4.1.17), encoded by UGT1A10.
- estradiol-17beta + UDP-glucuronate -> estradiol-17beta 3-glucuronide + UDP in the endoplasmic reticulum. UDPglucuronate beta-D-glucuronosyltransferase(acceptor-unspecific) (EC 2.4.1.17), encoded by UGT1A7.
- estradiol-17beta + UDP-glucuronate -> estradiol-17beta 3-glucuronide + UDP in the endoplasmic reticulum. UDPglucuronate beta-D-glucuronosyltransferase(acceptor-unspecific) (EC 2.4.1.17), encoded by UGT1A4.
- estradiol-17beta + UDP-glucuronate -> estradiol-17beta 3-glucuronide + UDP in the endoplasmic reticulum. UDPglucuronate beta-D-glucuronosyltransferase(acceptor-unspecific) (EC 2.4.1.17), encoded by UGT1A3.
- estradiol-17beta + UDP-glucuronate -> estradiol-17beta 3-glucuronide + UDP in the endoplasmic reticulum. UDPglucuronate beta-D-glucuronosyltransferase(acceptor-unspecific) (EC 2.4.1.17), encoded by UGT2A3.
- estradiol-17beta + UDP-glucuronate -> estradiol-17beta 3-glucuronide + UDP in the endoplasmic reticulum. UDPglucuronate beta-D-glucuronosyltransferase(acceptor-unspecific) (EC 2.4.1.17), encoded by UGT1A5.
- estradiol-17beta + UDP-glucuronate -> estradiol-17beta 3-glucuronide + UDP in the endoplasmic reticulum. UDPglucuronate beta-D-glucuronosyltransferase(acceptor-unspecific) (EC 2.4.1.17), encoded by UGT2B28.
- estradiol-17beta + UDP-glucuronate -> estradiol-17beta 3-glucuronide + UDP in the endoplasmic reticulum. UDPglucuronate beta-D-glucuronosyltransferase(acceptor-unspecific) (EC 2.4.1.17), encoded by UGT3A1.
- estradiol-17beta + UDP-glucuronate -> estradiol-17beta 3-glucuronide + UDP in the endoplasmic reticulum. UDPglucuronate beta-D-glucuronosyltransferase(acceptor-unspecific) (EC 2.4.1.17), encoded by UGT2B4.
- estradiol-17beta + UDP-glucuronate -> estradiol-17beta 3-glucuronide + UDP in the endoplasmic reticulum. UDPglucuronate beta-D-glucuronosyltransferase(acceptor-unspecific) (EC 2.4.1.17), encoded by UGT1A6.
- estradiol-17beta + UDP-glucuronate -> estradiol-17beta 3-glucuronide + UDP in the endoplasmic reticulum. UDPglucuronate beta-D-glucuronosyltransferase(acceptor-unspecific) (EC 2.4.1.17), encoded by UGT3A2.
- estradiol-17beta + UDP-glucuronate -> estradiol-17beta 3-glucuronide + UDP in the endoplasmic reticulum. UDPglucuronate beta-D-glucuronosyltransferase(acceptor-unspecific) (EC 2.4.1.17), encoded by UGT2B7.
- estradiol-17beta + UDP-glucuronate -> estradiol-17beta 3-glucuronide + UDP in the endoplasmic reticulum. UDPglucuronate beta-D-glucuronosyltransferase(acceptor-unspecific) (EC 2.4.1.17), encoded by UGT2A1.
- estradiol-17beta + H+ + NADPH + O2 -> estriol + H2O + NADP+ in the endoplasmic reticulum. ESTRr, no gene assigned.
- estriol + UDP-glucuronate -> 16-glucuronide-estriol + UDP in the endoplasmic reticulum. UDPglucuronate beta-D-glucuronosyltransferase(acceptor-unspecific) (EC 2.4.1.17), encoded by UGT2B28.
- estriol + UDP-glucuronate -> 16-glucuronide-estriol + UDP in the endoplasmic reticulum. UDPglucuronate beta-D-glucuronosyltransferase(acceptor-unspecific) (EC 2.4.1.17), encoded by UGT2B4.
- estriol + UDP-glucuronate -> 16-glucuronide-estriol + UDP in the endoplasmic reticulum. UDPglucuronate beta-D-glucuronosyltransferase(acceptor-unspecific) (EC 2.4.1.17), encoded by UGT1A1.
- estriol + UDP-glucuronate -> 16-glucuronide-estriol + UDP in the endoplasmic reticulum. UDPglucuronate beta-D-glucuronosyltransferase(acceptor-unspecific) (EC 2.4.1.17), encoded by UGT1A8.
- estriol + UDP-glucuronate -> 16-glucuronide-estriol + UDP in the endoplasmic reticulum. UDPglucuronate beta-D-glucuronosyltransferase(acceptor-unspecific) (EC 2.4.1.17), encoded by UGT1A10.
- estrone + H+ + NADPH -> estradiol-17beta + NADP+ in the endoplasmic reticulum. 17-beta-estradiol 17-dehydrogenase (EC 1.1.1.62), encoded by HSD17B2.
- estrone + H+ + NADPH -> estradiol-17beta + NADP+ in the endoplasmic reticulum. 17-beta-estradiol 17-dehydrogenase (EC 1.1.1.62), encoded by HSD17B1.
- estrone + H+ + NADPH -> estradiol-17beta + NADP+ in the endoplasmic reticulum. 17-beta-estradiol 17-dehydrogenase (EC 1.1.1.62), encoded by HSD17B7.
- estrone + H+ + NADPH -> estradiol-17beta + NADP+ in the endoplasmic reticulum. 17-beta-estradiol 17-dehydrogenase (EC 1.1.1.62), encoded by HSD17B12.
- estrone + H+ + NADPH -> estradiol-17beta + NADP+ in the endoplasmic reticulum. 17-beta-estradiol 17-dehydrogenase (EC 1.1.1.62), encoded by HSD17B11.
- estrone + H+ + NADPH -> estradiol-17beta + NADP+ in the endoplasmic reticulum. 17-beta-estradiol 17-dehydrogenase (EC 1.1.1.62), encoded by HSD17B8.
- estrone + H+ + NADPH + O2 -> 4-hydroxyestrone + H2O + NADP+ in the endoplasmic reticulum. MAR02051 (EC 1.14.13.67), encoded by CYP3A4.
- 4-hydroxyestrone + H+ + H2O2 -> estrone-3,4-semiquinone + 2 H2O in the endoplasmic reticulum. MAR02078_EXP_1 (EC 1.11.1.7, 1.11.1.8, 1.11.2.2), encoded by MPO.
- estrone-3,4-semiquinone + 2 H2O -> 4-hydroxyestrone + H+ + H2O2 in the endoplasmic reticulum. (reversible) (EC 1.11.1.7, 1.11.1.8, 1.11.2.2), encoded by MPO.
- 4-hydroxyestrone + H+ + H2O2 -> estrone-3,4-semiquinone + 2 H2O in the endoplasmic reticulum. MAR02078_EXP_2 (EC 1.11.1.7, 1.11.1.8, 1.11.2.2), encoded by TPO.
- estrone-3,4-semiquinone + 2 H2O -> 4-hydroxyestrone + H+ + H2O2 in the endoplasmic reticulum. (reversible) (EC 1.11.1.7, 1.11.1.8, 1.11.2.2), encoded by TPO.
- 4-hydroxyestrone + H+ + H2O2 -> estrone-3,4-semiquinone + 2 H2O in the endoplasmic reticulum. MAR02078_EXP_3 (EC 1.11.1.7, 1.11.1.8, 1.11.2.2), encoded by PRDX6.
- estrone-3,4-semiquinone + 2 H2O -> 4-hydroxyestrone + H+ + H2O2 in the endoplasmic reticulum. (reversible) (EC 1.11.1.7, 1.11.1.8, 1.11.2.2), encoded by PRDX6.
- 4-hydroxyestrone + H+ + H2O2 -> estrone-3,4-semiquinone + 2 H2O in the endoplasmic reticulum. MAR02078_EXP_4 (EC 1.11.1.7, 1.11.1.8, 1.11.2.2), encoded by EPX.
- estrone-3,4-semiquinone + 2 H2O -> 4-hydroxyestrone + H+ + H2O2 in the endoplasmic reticulum. (reversible) (EC 1.11.1.7, 1.11.1.8, 1.11.2.2), encoded by EPX.
- 4-hydroxyestrone + H+ + H2O2 -> estrone-3,4-semiquinone + 2 H2O in the endoplasmic reticulum. MAR02078_EXP_5 (EC 1.11.1.7, 1.11.1.8, 1.11.2.2), encoded by LPO.
- estrone-3,4-semiquinone + 2 H2O -> 4-hydroxyestrone + H+ + H2O2 in the endoplasmic reticulum. (reversible) (EC 1.11.1.7, 1.11.1.8, 1.11.2.2), encoded by LPO.
- estrone + H+ + NADPH + O2 -> 16alpha-hydroxyestrone + H2O + NADP+ in the endoplasmic reticulum. MAR02054_EXP_1 (EC 1.14.14.1), encoded by CYP3A43.
- 16alpha-hydroxyestrone + H+ + NADH -> estriol + NAD+ in the endoplasmic reticulum. ESTR2r (EC 6.2.1.2), no gene assigned.
- estrone + H+ + NADPH + O2 -> 16alpha-hydroxyestrone + H2O + NADP+ in the endoplasmic reticulum. MAR02054_EXP_10 (EC 1.14.14.1), encoded by CYP2C8.
- estrone + H+ + NADPH + O2 -> 16alpha-hydroxyestrone + H2O + NADP+ in the endoplasmic reticulum. MAR02054_EXP_11 (EC 1.14.14.1), encoded by CYP1A1.
- estrone + H+ + NADPH + O2 -> 16alpha-hydroxyestrone + H2O + NADP+ in the endoplasmic reticulum. MAR02054_EXP_12 (EC 1.14.14.1), encoded by CYP1A2.
- estrone + H+ + NADPH + O2 -> 16alpha-hydroxyestrone + H2O + NADP+ in the endoplasmic reticulum. MAR02054_EXP_13 (EC 1.14.14.1), encoded by CYP4B1.
- estrone + H+ + NADPH + O2 -> 16alpha-hydroxyestrone + H2O + NADP+ in the endoplasmic reticulum. MAR02054_EXP_14 (EC 1.14.14.1), encoded by CYP2U1.
- estrone + H+ + NADPH + O2 -> 16alpha-hydroxyestrone + H2O + NADP+ in the endoplasmic reticulum. MAR02054_EXP_15 (EC 1.14.14.1), encoded by CYP3A4.
- estrone + H+ + NADPH + O2 -> 16alpha-hydroxyestrone + H2O + NADP+ in the endoplasmic reticulum. MAR02054_EXP_16 (EC 1.14.14.1), encoded by CYP3A7.
- estrone + H+ + NADPH + O2 -> 16alpha-hydroxyestrone + H2O + NADP+ in the endoplasmic reticulum. MAR02054_EXP_17 (EC 1.14.14.1), encoded by CYP2C19.
- estrone + H+ + NADPH + O2 -> 16alpha-hydroxyestrone + H2O + NADP+ in the endoplasmic reticulum. MAR02054_EXP_18 (EC 1.14.14.1), encoded by CYP2S1.
- estrone + H+ + NADPH + O2 -> 16alpha-hydroxyestrone + H2O + NADP+ in the endoplasmic reticulum. MAR02054_EXP_19 (EC 1.14.14.1), encoded by CYP4F11.
- estrone + H+ + NADPH + O2 -> 16alpha-hydroxyestrone + H2O + NADP+ in the endoplasmic reticulum. MAR02054_EXP_2 (EC 1.14.14.1), encoded by CYP2D6.
- estrone + H+ + NADPH + O2 -> 16alpha-hydroxyestrone + H2O + NADP+ in the endoplasmic reticulum. MAR02054_EXP_20 (EC 1.14.14.1), encoded by CYP4Z1.
- estrone + H+ + NADPH + O2 -> 16alpha-hydroxyestrone + H2O + NADP+ in the endoplasmic reticulum. MAR02054_EXP_21 (EC 1.14.14.1), encoded by CYP4F12.
- estrone + H+ + NADPH + O2 -> 16alpha-hydroxyestrone + H2O + NADP+ in the endoplasmic reticulum. MAR02054_EXP_22 (EC 1.14.14.1), encoded by CYP4X1.
- estrone + H+ + NADPH + O2 -> 16alpha-hydroxyestrone + H2O + NADP+ in the endoplasmic reticulum. MAR02054_EXP_23 (EC 1.14.14.1), encoded by CYP4F8.
- estrone + H+ + NADPH + O2 -> 16alpha-hydroxyestrone + H2O + NADP+ in the endoplasmic reticulum. MAR02054_EXP_24 (EC 1.14.14.1), encoded by CYP2B6.
- estrone + H+ + NADPH + O2 -> 16alpha-hydroxyestrone + H2O + NADP+ in the endoplasmic reticulum. MAR02054_EXP_25 (EC 1.14.14.1), encoded by CYP2F1.
- estrone + H+ + NADPH + O2 -> 16alpha-hydroxyestrone + H2O + NADP+ in the endoplasmic reticulum. MAR02054_EXP_26 (EC 1.14.14.1), encoded by CYP2A13.
- estrone + H+ + NADPH + O2 -> 16alpha-hydroxyestrone + H2O + NADP+ in the endoplasmic reticulum. MAR02054_EXP_27 (EC 1.14.14.1), encoded by CYP2A7.
- estrone + H+ + NADPH + O2 -> 16alpha-hydroxyestrone + H2O + NADP+ in the endoplasmic reticulum. MAR02054_EXP_28 (EC 1.14.14.1), encoded by CYP2A6.
- estrone + H+ + NADPH + O2 -> 16alpha-hydroxyestrone + H2O + NADP+ in the endoplasmic reticulum. MAR02054_EXP_3 (EC 1.14.14.1), encoded by CYP3A5.
- estrone + H+ + NADPH + O2 -> 16alpha-hydroxyestrone + H2O + NADP+ in the endoplasmic reticulum. MAR02054_EXP_4 (EC 1.14.14.1), encoded by CYP2C18.
- estrone + H+ + NADPH + O2 -> 16alpha-hydroxyestrone + H2O + NADP+ in the endoplasmic reticulum. MAR02054_EXP_5 (EC 1.14.14.1), encoded by CYP2E1.
- estrone + H+ + NADPH + O2 -> 16alpha-hydroxyestrone + H2O + NADP+ in the endoplasmic reticulum. MAR02054_EXP_6 (EC 1.14.14.1), encoded by CYP2J2.
- estrone + H+ + NADPH + O2 -> 16alpha-hydroxyestrone + H2O + NADP+ in the endoplasmic reticulum. MAR02054_EXP_7 (EC 1.14.14.1), encoded by CYP19A1.
- estrone + H+ + NADPH + O2 -> 16alpha-hydroxyestrone + H2O + NADP+ in the endoplasmic reticulum. MAR02054_EXP_8 (EC 1.14.14.1), encoded by CYP1B1.
- estrone + H+ + NADPH + O2 -> 16alpha-hydroxyestrone + H2O + NADP+ in the endoplasmic reticulum. MAR02054_EXP_9 (EC 1.14.14.1), encoded by CYP2C9.
- estrone + H+ + NADPH + O2 -> 2-hydroxyestrone + H2O + NADP+ in the endoplasmic reticulum. MAR02057 (EC 1.14.13.67), encoded by CYP3A4.
- 2-hydroxyestrone + SAM -> 2-methoxyestrone + H+ + SAH in the endoplasmic reticulum. S-adenosyl-L-methionine:2-Hydroxyestrone O-methyltransferase (EC 2.1.1.6), encoded by COMT.
- 2-methoxyestrone + H+ + SAH -> 2-hydroxyestrone + SAM in the endoplasmic reticulum. S-adenosyl-L-methionine:2-Hydroxyestrone O-methyltransferase (reversible) (EC 2.1.1.6), encoded by COMT.
- 2-hydroxyestrone + SAM -> 2-methoxyestrone + H+ + SAH in the endoplasmic reticulum. S-adenosyl-L-methionine:2-Hydroxyestrone O-methyltransferase (EC 2.1.1.6), encoded by LRRC51.
- 2-methoxyestrone + H+ + SAH -> 2-hydroxyestrone + SAM in the endoplasmic reticulum. S-adenosyl-L-methionine:2-Hydroxyestrone O-methyltransferase (reversible) (EC 2.1.1.6), encoded by LRRC51.
- 2-hydroxyestrone + H+ + H2O2 -> estrone-2,3-semiquinone + 2 H2O in the endoplasmic reticulum. MAR02063_EXP_1 (EC 1.11.1.7, 1.11.1.8, 1.11.2.2), encoded by MPO.
- estrone-2,3-semiquinone + 2 H2O -> 2-hydroxyestrone + H+ + H2O2 in the endoplasmic reticulum. (reversible) (EC 1.11.1.7, 1.11.1.8, 1.11.2.2), encoded by MPO.
- 2-hydroxyestrone + H+ + H2O2 -> estrone-2,3-semiquinone + 2 H2O in the endoplasmic reticulum. MAR02063_EXP_2 (EC 1.11.1.7, 1.11.1.8, 1.11.2.2), encoded by TPO.
- estrone-2,3-semiquinone + 2 H2O -> 2-hydroxyestrone + H+ + H2O2 in the endoplasmic reticulum. (reversible) (EC 1.11.1.7, 1.11.1.8, 1.11.2.2), encoded by TPO.
- 2-hydroxyestrone + H+ + H2O2 -> estrone-2,3-semiquinone + 2 H2O in the endoplasmic reticulum. MAR02063_EXP_3 (EC 1.11.1.7, 1.11.1.8, 1.11.2.2), encoded by PRDX6.
- estrone-2,3-semiquinone + 2 H2O -> 2-hydroxyestrone + H+ + H2O2 in the endoplasmic reticulum. (reversible) (EC 1.11.1.7, 1.11.1.8, 1.11.2.2), encoded by PRDX6.
- 2-hydroxyestrone + H+ + H2O2 -> estrone-2,3-semiquinone + 2 H2O in the endoplasmic reticulum. MAR02063_EXP_4 (EC 1.11.1.7, 1.11.1.8, 1.11.2.2), encoded by EPX.
- estrone-2,3-semiquinone + 2 H2O -> 2-hydroxyestrone + H+ + H2O2 in the endoplasmic reticulum. (reversible) (EC 1.11.1.7, 1.11.1.8, 1.11.2.2), encoded by EPX.
- 2-hydroxyestrone + H+ + H2O2 -> estrone-2,3-semiquinone + 2 H2O in the endoplasmic reticulum. MAR02063_EXP_5 (EC 1.11.1.7, 1.11.1.8, 1.11.2.2), encoded by LPO.
- estrone-2,3-semiquinone + 2 H2O -> 2-hydroxyestrone + H+ + H2O2 in the endoplasmic reticulum. (reversible) (EC 1.11.1.7, 1.11.1.8, 1.11.2.2), encoded by LPO.
- estrone + UDP-glucuronate -> estrone-glucuronide + UDP in the endoplasmic reticulum. UDPglucuronate beta-D-glucuronosyltransferase(acceptor-unspecific) (EC 2.4.1.17), encoded by UGT1A1.
- estrone + UDP-glucuronate -> estrone-glucuronide + UDP in the endoplasmic reticulum. UDPglucuronate beta-D-glucuronosyltransferase(acceptor-unspecific) (EC 2.4.1.17), encoded by UGT1A8.
- estrone + UDP-glucuronate -> estrone-glucuronide + UDP in the endoplasmic reticulum. UDPglucuronate beta-D-glucuronosyltransferase(acceptor-unspecific) (EC 2.4.1.17), encoded by UGT1A10.
- estrone + H+ + NADH -> estradiol-17beta + NAD+ in the endoplasmic reticulum. Estradiol-17beta:NAD+ 17-oxidoreductase (EC 1.1.1.62, 1.1.1.64), encoded by HSD17B6.
- estrone + H+ + NADH -> estradiol-17beta + NAD+ in the endoplasmic reticulum. Estradiol-17beta:NAD+ 17-oxidoreductase (EC 1.1.1.62, 1.1.1.64), encoded by HSD17B2.
- estrone + H+ + NADH -> estradiol-17beta + NAD+ in the endoplasmic reticulum. Estradiol-17beta:NAD+ 17-oxidoreductase (EC 1.1.1.62, 1.1.1.64), encoded by HSD17B1.
- estrone + H+ + NADH -> estradiol-17beta + NAD+ in the endoplasmic reticulum. Estradiol-17beta:NAD+ 17-oxidoreductase (EC 1.1.1.62, 1.1.1.64), encoded by HSD17B7.
- estrone + H+ + NADH -> estradiol-17beta + NAD+ in the endoplasmic reticulum. Estradiol-17beta:NAD+ 17-oxidoreductase (EC 1.1.1.62, 1.1.1.64), encoded by HSD17B12.
- estrone + H+ + NADH -> estradiol-17beta + NAD+ in the endoplasmic reticulum. Estradiol-17beta:NAD+ 17-oxidoreductase (EC 1.1.1.62, 1.1.1.64), encoded by HSD17B11.
- estrone + H+ + NADH -> estradiol-17beta + NAD+ in the endoplasmic reticulum. Estradiol-17beta:NAD+ 17-oxidoreductase (EC 1.1.1.62, 1.1.1.64), encoded by HSD17B8.
- H2O + pregnenolone sulfate -> H+ + pregnenolone + sulfate in the endoplasmic reticulum. Pregnenolone-sulfate sulfohydrolase (EC 3.1.6.2), encoded by STS.
- H+ + NADPH + O2 + pregnenolone -> 17alpha-hydroxypregnenolone + H2O + NADP+ in the endoplasmic reticulum. MAR01945 (EC 1.14.99.9), encoded by CYP17A1.
- 17alpha-hydroxypregnenolone + NADPH + O2 -> acetate + dehydroepiandrosterone + H2O + NADP+ in the endoplasmic reticulum. MAR01960_EXP_1 (EC 1.14.99.-), encoded by CYP17A1.
- acetate + dehydroepiandrosterone + H2O + NADP+ -> 17alpha-hydroxypregnenolone + NADPH + O2 in the endoplasmic reticulum. (reversible) (EC 1.14.99.-), encoded by CYP17A1.
- 17alpha-hydroxypregnenolone + NADPH + O2 -> acetate + dehydroepiandrosterone + H2O + NADP+ in the endoplasmic reticulum. MAR01960_EXP_2 (EC 1.14.99.-), encoded by BCO2.
- acetate + dehydroepiandrosterone + H2O + NADP+ -> 17alpha-hydroxypregnenolone + NADPH + O2 in the endoplasmic reticulum. (reversible) (EC 1.14.99.-), encoded by BCO2.
- 17alpha-hydroxypregnenolone + H+ + NADPH + 0.5 O2 -> acetaldehyde + dehydroepiandrosterone + H2O + NADP+ in the endoplasmic reticulum. MAR07936 (EC 1.14.99.9), encoded by CYP17A1.
- dehydroepiandrosterone + NAD+ -> 5-androstene-3,17-dione + H+ + NADH in the endoplasmic reticulum. dehydroepiandrosterone:NAD+ oxidoreductase (EC 1.1.1.145), encoded by HSD3B1.
- 5-androstene-3,17-dione + H+ + NAD+ -> 4-androstene-3,17-dione + NADH in the endoplasmic reticulum. MAR01971_EXP_1 (EC 5.3.3.1), encoded by HSD3B1.
- 4-androstene-3,17-dione + H+ + NADPH -> NADP+ + testosterone in the endoplasmic reticulum. testosterone:NADP+ 17-oxidoreductase (EC 1.1.1.62, 1.1.1.64), encoded by HSD17B6.
- H+ + NADPH + testosterone -> 5-alpha-dihydrotestosterone + NADP+ in the endoplasmic reticulum. dihydrotestosterone:NADP+ delta4-oxidoreductase (EC 1.3.1.22), encoded by SRD5A3.
- 5-alpha-dihydrotestosterone + UDP-glucuronate -> 5alpha-dihydrotestosterone-glucuronide + UDP in the endoplasmic reticulum. MAR07987_EXP_1 (EC 2.4.1.17), encoded by UGT2B28.
- 5-alpha-dihydrotestosterone + UDP-glucuronate -> 5alpha-dihydrotestosterone-glucuronide + UDP in the endoplasmic reticulum. MAR07987_EXP_2 (EC 2.4.1.17), encoded by UGT2B4.
- 5-alpha-dihydrotestosterone + UDP-glucuronate -> 5alpha-dihydrotestosterone-glucuronide + UDP in the endoplasmic reticulum. MAR07987_EXP_3 (EC 2.4.1.17), encoded by UGT1A1.
- 5-alpha-dihydrotestosterone + UDP-glucuronate -> 5alpha-dihydrotestosterone-glucuronide + UDP in the endoplasmic reticulum. MAR07987_EXP_4 (EC 2.4.1.17), encoded by UGT1A8.
- 5-alpha-dihydrotestosterone + UDP-glucuronate -> 5alpha-dihydrotestosterone-glucuronide + UDP in the endoplasmic reticulum. MAR07987_EXP_5 (EC 2.4.1.17), encoded by UGT1A10.
- H+ + NADPH + testosterone -> 5-alpha-dihydrotestosterone + NADP+ in the endoplasmic reticulum. dihydrotestosterone:NADP+ delta4-oxidoreductase (EC 1.3.1.22), encoded by SRD5A1.
- H+ + NADPH + testosterone -> 5-alpha-dihydrotestosterone + NADP+ in the endoplasmic reticulum. dihydrotestosterone:NADP+ delta4-oxidoreductase (EC 1.3.1.22), encoded by SRD5A2.
- NADPH + 2 O2 + testosterone -> estradiol-17beta + formate + 2 H2O + NADP+ in the endoplasmic reticulum. MAR07941_EXP_1, encoded by CYP3A43.
- NADPH + 2 O2 + testosterone -> estradiol-17beta + formate + 2 H2O + NADP+ in the endoplasmic reticulum. MAR07941_EXP_10, encoded by CYP2C8.
- NADPH + 2 O2 + testosterone -> estradiol-17beta + formate + 2 H2O + NADP+ in the endoplasmic reticulum. MAR07941_EXP_11, encoded by CYP1A1.
- NADPH + 2 O2 + testosterone -> estradiol-17beta + formate + 2 H2O + NADP+ in the endoplasmic reticulum. MAR07941_EXP_12, encoded by CYP1A2.
- NADPH + 2 O2 + testosterone -> estradiol-17beta + formate + 2 H2O + NADP+ in the endoplasmic reticulum. MAR07941_EXP_13, encoded by CYP4B1.
- NADPH + 2 O2 + testosterone -> estradiol-17beta + formate + 2 H2O + NADP+ in the endoplasmic reticulum. MAR07941_EXP_14, encoded by CYP2U1.
- NADPH + 2 O2 + testosterone -> estradiol-17beta + formate + 2 H2O + NADP+ in the endoplasmic reticulum. MAR07941_EXP_15, encoded by CYP3A4.
- NADPH + 2 O2 + testosterone -> estradiol-17beta + formate + 2 H2O + NADP+ in the endoplasmic reticulum. MAR07941_EXP_16, encoded by CYP3A7.
- NADPH + 2 O2 + testosterone -> estradiol-17beta + formate + 2 H2O + NADP+ in the endoplasmic reticulum. MAR07941_EXP_17, encoded by CYP2S1.
- NADPH + 2 O2 + testosterone -> estradiol-17beta + formate + 2 H2O + NADP+ in the endoplasmic reticulum. MAR07941_EXP_18, encoded by CYP4F11.
- NADPH + 2 O2 + testosterone -> estradiol-17beta + formate + 2 H2O + NADP+ in the endoplasmic reticulum. MAR07941_EXP_19, encoded by CYP4Z1.
- NADPH + 2 O2 + testosterone -> estradiol-17beta + formate + 2 H2O + NADP+ in the endoplasmic reticulum. MAR07941_EXP_2, encoded by CYP2D6.
- NADPH + 2 O2 + testosterone -> estradiol-17beta + formate + 2 H2O + NADP+ in the endoplasmic reticulum. MAR07941_EXP_20, encoded by CYP4F12.
- NADPH + 2 O2 + testosterone -> estradiol-17beta + formate + 2 H2O + NADP+ in the endoplasmic reticulum. MAR07941_EXP_21, encoded by CYP4X1.
- NADPH + 2 O2 + testosterone -> estradiol-17beta + formate + 2 H2O + NADP+ in the endoplasmic reticulum. MAR07941_EXP_22, encoded by CYP4F8.
- NADPH + 2 O2 + testosterone -> estradiol-17beta + formate + 2 H2O + NADP+ in the endoplasmic reticulum. MAR07941_EXP_23, encoded by CYP2B6.
- NADPH + 2 O2 + testosterone -> estradiol-17beta + formate + 2 H2O + NADP+ in the endoplasmic reticulum. MAR07941_EXP_24, encoded by CYP2F1.
- NADPH + 2 O2 + testosterone -> estradiol-17beta + formate + 2 H2O + NADP+ in the endoplasmic reticulum. MAR07941_EXP_25, encoded by CYP2A13.
- NADPH + 2 O2 + testosterone -> estradiol-17beta + formate + 2 H2O + NADP+ in the endoplasmic reticulum. MAR07941_EXP_26, encoded by CYP2A7.
- NADPH + 2 O2 + testosterone -> estradiol-17beta + formate + 2 H2O + NADP+ in the endoplasmic reticulum. MAR07941_EXP_27, encoded by CYP2A6.
- NADPH + 2 O2 + testosterone -> estradiol-17beta + formate + 2 H2O + NADP+ in the endoplasmic reticulum. MAR07941_EXP_3, encoded by CYP3A5.
- NADPH + 2 O2 + testosterone -> estradiol-17beta + formate + 2 H2O + NADP+ in the endoplasmic reticulum. MAR07941_EXP_4, encoded by CYP2C18.
- NADPH + 2 O2 + testosterone -> estradiol-17beta + formate + 2 H2O + NADP+ in the endoplasmic reticulum. MAR07941_EXP_5, encoded by CYP2E1.
- NADPH + 2 O2 + testosterone -> estradiol-17beta + formate + 2 H2O + NADP+ in the endoplasmic reticulum. MAR07941_EXP_6, encoded by CYP2J2.
- NADPH + 2 O2 + testosterone -> estradiol-17beta + formate + 2 H2O + NADP+ in the endoplasmic reticulum. MAR07941_EXP_7, encoded by CYP19A1.
- NADPH + 2 O2 + testosterone -> estradiol-17beta + formate + 2 H2O + NADP+ in the endoplasmic reticulum. MAR07941_EXP_8, encoded by CYP1B1.
- NADPH + 2 O2 + testosterone -> estradiol-17beta + formate + 2 H2O + NADP+ in the endoplasmic reticulum. MAR07941_EXP_9, encoded by CYP2C9.
- H+ + NADPH + O2 + testosterone -> 19-hydroxytestosterone + H2O + NADP+ in the endoplasmic reticulum. MAR07957_EXP_1 (EC 1.14.14.1), encoded by CYP3A43.
- H+ + NADPH + O2 + testosterone -> 19-hydroxytestosterone + H2O + NADP+ in the endoplasmic reticulum. MAR07957_EXP_10 (EC 1.14.14.1), encoded by CYP2C8.
- H+ + NADPH + O2 + testosterone -> 19-hydroxytestosterone + H2O + NADP+ in the endoplasmic reticulum. MAR07957_EXP_11 (EC 1.14.14.1), encoded by CYP1A1.
- H+ + NADPH + O2 + testosterone -> 19-hydroxytestosterone + H2O + NADP+ in the endoplasmic reticulum. MAR07957_EXP_12 (EC 1.14.14.1), encoded by CYP1A2.
- H+ + NADPH + O2 + testosterone -> 19-hydroxytestosterone + H2O + NADP+ in the endoplasmic reticulum. MAR07957_EXP_13 (EC 1.14.14.1), encoded by CYP4B1.
- H+ + NADPH + O2 + testosterone -> 19-hydroxytestosterone + H2O + NADP+ in the endoplasmic reticulum. MAR07957_EXP_14 (EC 1.14.14.1), encoded by CYP2U1.
- H+ + NADPH + O2 + testosterone -> 19-hydroxytestosterone + H2O + NADP+ in the endoplasmic reticulum. MAR07957_EXP_15 (EC 1.14.14.1), encoded by CYP3A4.
- H+ + NADPH + O2 + testosterone -> 19-hydroxytestosterone + H2O + NADP+ in the endoplasmic reticulum. MAR07957_EXP_16 (EC 1.14.14.1), encoded by CYP3A7.
- H+ + NADPH + O2 + testosterone -> 19-hydroxytestosterone + H2O + NADP+ in the endoplasmic reticulum. MAR07957_EXP_17 (EC 1.14.14.1), encoded by CYP2C19.
- H+ + NADPH + O2 + testosterone -> 19-hydroxytestosterone + H2O + NADP+ in the endoplasmic reticulum. MAR07957_EXP_18 (EC 1.14.14.1), encoded by CYP2S1.
- H+ + NADPH + O2 + testosterone -> 19-hydroxytestosterone + H2O + NADP+ in the endoplasmic reticulum. MAR07957_EXP_19 (EC 1.14.14.1), encoded by CYP4F11.
- H+ + NADPH + O2 + testosterone -> 19-hydroxytestosterone + H2O + NADP+ in the endoplasmic reticulum. MAR07957_EXP_2 (EC 1.14.14.1), encoded by CYP2D6.
- H+ + NADPH + O2 + testosterone -> 19-hydroxytestosterone + H2O + NADP+ in the endoplasmic reticulum. MAR07957_EXP_20 (EC 1.14.14.1), encoded by CYP4Z1.
- H+ + NADPH + O2 + testosterone -> 19-hydroxytestosterone + H2O + NADP+ in the endoplasmic reticulum. MAR07957_EXP_21 (EC 1.14.14.1), encoded by CYP4F12.
- H+ + NADPH + O2 + testosterone -> 19-hydroxytestosterone + H2O + NADP+ in the endoplasmic reticulum. MAR07957_EXP_22 (EC 1.14.14.1), encoded by CYP4X1.
- H+ + NADPH + O2 + testosterone -> 19-hydroxytestosterone + H2O + NADP+ in the endoplasmic reticulum. MAR07957_EXP_23 (EC 1.14.14.1), encoded by CYP4F8.
- H+ + NADPH + O2 + testosterone -> 19-hydroxytestosterone + H2O + NADP+ in the endoplasmic reticulum. MAR07957_EXP_24 (EC 1.14.14.1), encoded by CYP2B6.
- H+ + NADPH + O2 + testosterone -> 19-hydroxytestosterone + H2O + NADP+ in the endoplasmic reticulum. MAR07957_EXP_25 (EC 1.14.14.1), encoded by CYP2F1.
- H+ + NADPH + O2 + testosterone -> 19-hydroxytestosterone + H2O + NADP+ in the endoplasmic reticulum. MAR07957_EXP_26 (EC 1.14.14.1), encoded by CYP2A13.
- H+ + NADPH + O2 + testosterone -> 19-hydroxytestosterone + H2O + NADP+ in the endoplasmic reticulum. MAR07957_EXP_27 (EC 1.14.14.1), encoded by CYP2A7.
- 4-androstene-3,17-dione + H+ + NADPH -> NADP+ + testosterone in the endoplasmic reticulum. testosterone:NADP+ 17-oxidoreductase (EC 1.1.1.62, 1.1.1.64), encoded by HSD17B2.
- H+ + NADPH + O2 + testosterone -> 19-hydroxytestosterone + H2O + NADP+ in the endoplasmic reticulum. MAR07957_EXP_28 (EC 1.14.14.1), encoded by CYP2A6.
- H+ + NADPH + O2 + testosterone -> 19-hydroxytestosterone + H2O + NADP+ in the endoplasmic reticulum. MAR07957_EXP_3 (EC 1.14.14.1), encoded by CYP3A5.
- H+ + NADPH + O2 + testosterone -> 19-hydroxytestosterone + H2O + NADP+ in the endoplasmic reticulum. MAR07957_EXP_4 (EC 1.14.14.1), encoded by CYP2C18.
- H+ + NADPH + O2 + testosterone -> 19-hydroxytestosterone + H2O + NADP+ in the endoplasmic reticulum. MAR07957_EXP_5 (EC 1.14.14.1), encoded by CYP2E1.
- H+ + NADPH + O2 + testosterone -> 19-hydroxytestosterone + H2O + NADP+ in the endoplasmic reticulum. MAR07957_EXP_6 (EC 1.14.14.1), encoded by CYP2J2.
- H+ + NADPH + O2 + testosterone -> 19-hydroxytestosterone + H2O + NADP+ in the endoplasmic reticulum. MAR07957_EXP_7 (EC 1.14.14.1), encoded by CYP19A1.
- H+ + NADPH + O2 + testosterone -> 19-hydroxytestosterone + H2O + NADP+ in the endoplasmic reticulum. MAR07957_EXP_8 (EC 1.14.14.1), encoded by CYP1B1.
- H+ + NADPH + O2 + testosterone -> 19-hydroxytestosterone + H2O + NADP+ in the endoplasmic reticulum. MAR07957_EXP_9 (EC 1.14.14.1), encoded by CYP2C9.
- H+ + NADPH + O2 + testosterone -> 6beta-hydroxytestosterone + H2O + NADP+ in the endoplasmic reticulum. MAR07958 (EC 1.14.14.1), encoded by CYP3A7.
- testosterone + UDP-glucuronate -> testosterone glucuronide + UDP in the endoplasmic reticulum. 17beta-hydroxysteroid UDP-glucuronosyltransferase (EC 2.4.1.17), encoded by UGT2B28.
- testosterone + UDP-glucuronate -> testosterone glucuronide + UDP in the endoplasmic reticulum. 17beta-hydroxysteroid UDP-glucuronosyltransferase (EC 2.4.1.17), encoded by UGT2B7.
- testosterone + UDP-glucuronate -> testosterone glucuronide + UDP in the endoplasmic reticulum. 17beta-hydroxysteroid UDP-glucuronosyltransferase (EC 2.4.1.17), encoded by UGT2B17.
- testosterone + UDP-glucuronate -> testosterone glucuronide + UDP in the endoplasmic reticulum. 17beta-hydroxysteroid UDP-glucuronosyltransferase (EC 2.4.1.17), encoded by UGT1A1.
- testosterone + UDP-glucuronate -> testosterone glucuronide + UDP in the endoplasmic reticulum. 17beta-hydroxysteroid UDP-glucuronosyltransferase (EC 2.4.1.17), encoded by UGT1A8.
- testosterone + UDP-glucuronate -> testosterone glucuronide + UDP in the endoplasmic reticulum. 17beta-hydroxysteroid UDP-glucuronosyltransferase (EC 2.4.1.17), encoded by UGT1A10.
- 4-androstene-3,17-dione + H+ + NADPH -> NADP+ + testosterone in the endoplasmic reticulum. testosterone:NADP+ 17-oxidoreductase (EC 1.1.1.62, 1.1.1.64), encoded by HSD17B1.
- 4-androstene-3,17-dione + H+ + NADPH -> NADP+ + testosterone in the endoplasmic reticulum. testosterone:NADP+ 17-oxidoreductase (EC 1.1.1.62, 1.1.1.64), encoded by HSD17B3.
- 4-androstene-3,17-dione + H+ + NADPH -> NADP+ + testosterone in the endoplasmic reticulum. testosterone:NADP+ 17-oxidoreductase (EC 1.1.1.62, 1.1.1.64), encoded by HSD17B7.
- 4-androstene-3,17-dione + H+ + NADPH -> NADP+ + testosterone in the endoplasmic reticulum. testosterone:NADP+ 17-oxidoreductase (EC 1.1.1.62, 1.1.1.64), encoded by HSD17B12.
- 4-androstene-3,17-dione + H+ + NADPH -> NADP+ + testosterone in the endoplasmic reticulum. testosterone:NADP+ 17-oxidoreductase (EC 1.1.1.62, 1.1.1.64), encoded by AKR1C3.
- 4-androstene-3,17-dione + H+ + NADPH -> NADP+ + testosterone in the endoplasmic reticulum. testosterone:NADP+ 17-oxidoreductase (EC 1.1.1.62, 1.1.1.64), encoded by HSD17B11.
- 4-androstene-3,17-dione + H+ + NADPH -> NADP+ + testosterone in the endoplasmic reticulum. testosterone:NADP+ 17-oxidoreductase (EC 1.1.1.62, 1.1.1.64), encoded by HSD17B8.
- 4-androstene-3,17-dione + acetate + H2O + NADP+ -> 17alpha-hydroxyprogesterone + NADPH + O2 in the endoplasmic reticulum. (reversible) (EC 1.14.99.-), encoded by CYP17A1.
- 17alpha-hydroxyprogesterone + NADPH + O2 -> 4-androstene-3,17-dione + acetate + H2O + NADP+ in the endoplasmic reticulum. MAR01987_EXP_1 (EC 1.14.99.-), encoded by CYP17A1.
- 4-androstene-3,17-dione + acetate + H2O + NADP+ -> 17alpha-hydroxyprogesterone + NADPH + O2 in the endoplasmic reticulum. (reversible) (EC 1.14.99.-), encoded by BCO2.
- 17alpha-hydroxyprogesterone + NADPH + O2 -> 4-androstene-3,17-dione + acetate + H2O + NADP+ in the endoplasmic reticulum. MAR01987_EXP_2 (EC 1.14.99.-), encoded by BCO2.
- 4-androstene-3,17-dione + H+ + NADPH -> 5alpha-androstane-3,17-dione + NADP+ in the endoplasmic reticulum. 5alpha-androstane-3,17-dione:NADP+ delta4-oxidoreductase (EC 1.3.1.22), encoded by SRD5A3.
- 5alpha-androstane-3,17-dione + NADP+ -> 4-androstene-3,17-dione + H+ + NADPH in the endoplasmic reticulum. 5alpha-androstane-3,17-dione:NADP+ delta4-oxidoreductase (reversible) (EC 1.3.1.22), encoded by SRD5A3.
- 4-androstene-3,17-dione + H+ + NADPH -> 5alpha-androstane-3,17-dione + NADP+ in the endoplasmic reticulum. 5alpha-androstane-3,17-dione:NADP+ delta4-oxidoreductase (EC 1.3.1.22), encoded by SRD5A1.
- 5alpha-androstane-3,17-dione + NADP+ -> 4-androstene-3,17-dione + H+ + NADPH in the endoplasmic reticulum. 5alpha-androstane-3,17-dione:NADP+ delta4-oxidoreductase (reversible) (EC 1.3.1.22), encoded by SRD5A1.
- 4-androstene-3,17-dione + H+ + NADPH -> 5alpha-androstane-3,17-dione + NADP+ in the endoplasmic reticulum. 5alpha-androstane-3,17-dione:NADP+ delta4-oxidoreductase (EC 1.3.1.22), encoded by SRD5A2.
- 5alpha-androstane-3,17-dione + NADP+ -> 4-androstene-3,17-dione + H+ + NADPH in the endoplasmic reticulum. 5alpha-androstane-3,17-dione:NADP+ delta4-oxidoreductase (reversible) (EC 1.3.1.22), encoded by SRD5A2.
- 4-androstene-3,17-dione + NADPH + 2 O2 -> estrone + formate + 2 H2O + NADP+ in the endoplasmic reticulum. MAR07940_EXP_1, encoded by CYP3A43.
- 4-androstene-3,17-dione + NADPH + 2 O2 -> estrone + formate + 2 H2O + NADP+ in the endoplasmic reticulum. MAR07940_EXP_10, encoded by CYP2C8.
- 4-androstene-3,17-dione + NADPH + 2 O2 -> estrone + formate + 2 H2O + NADP+ in the endoplasmic reticulum. MAR07940_EXP_11, encoded by CYP1A1.
- 4-androstene-3,17-dione + NADPH + 2 O2 -> estrone + formate + 2 H2O + NADP+ in the endoplasmic reticulum. MAR07940_EXP_12, encoded by CYP1A2.
- 4-androstene-3,17-dione + NADPH + 2 O2 -> estrone + formate + 2 H2O + NADP+ in the endoplasmic reticulum. MAR07940_EXP_13, encoded by CYP4B1.
- 4-androstene-3,17-dione + NADPH + 2 O2 -> estrone + formate + 2 H2O + NADP+ in the endoplasmic reticulum. MAR07940_EXP_14, encoded by CYP2U1.
- 4-androstene-3,17-dione + NADPH + 2 O2 -> estrone + formate + 2 H2O + NADP+ in the endoplasmic reticulum. MAR07940_EXP_15, encoded by CYP3A4.
- 4-androstene-3,17-dione + NADPH + 2 O2 -> estrone + formate + 2 H2O + NADP+ in the endoplasmic reticulum. MAR07940_EXP_16, encoded by CYP3A7.
- 4-androstene-3,17-dione + NADPH + 2 O2 -> estrone + formate + 2 H2O + NADP+ in the endoplasmic reticulum. MAR07940_EXP_17, encoded by CYP2S1.
- 4-androstene-3,17-dione + NADPH + 2 O2 -> estrone + formate + 2 H2O + NADP+ in the endoplasmic reticulum. MAR07940_EXP_18, encoded by CYP4F11.
- 4-androstene-3,17-dione + NADPH + 2 O2 -> estrone + formate + 2 H2O + NADP+ in the endoplasmic reticulum. MAR07940_EXP_19, encoded by CYP4Z1.
- 4-androstene-3,17-dione + NADPH + 2 O2 -> estrone + formate + 2 H2O + NADP+ in the endoplasmic reticulum. MAR07940_EXP_2, encoded by CYP2D6.
- 4-androstene-3,17-dione + NADPH + 2 O2 -> estrone + formate + 2 H2O + NADP+ in the endoplasmic reticulum. MAR07940_EXP_20, encoded by CYP4F12.
- 4-androstene-3,17-dione + NADPH + 2 O2 -> estrone + formate + 2 H2O + NADP+ in the endoplasmic reticulum. MAR07940_EXP_21, encoded by CYP4X1.
- 4-androstene-3,17-dione + NADPH + 2 O2 -> estrone + formate + 2 H2O + NADP+ in the endoplasmic reticulum. MAR07940_EXP_22, encoded by CYP4F8.
- 4-androstene-3,17-dione + NADPH + 2 O2 -> estrone + formate + 2 H2O + NADP+ in the endoplasmic reticulum. MAR07940_EXP_23, encoded by CYP2B6.
- 4-androstene-3,17-dione + NADPH + 2 O2 -> estrone + formate + 2 H2O + NADP+ in the endoplasmic reticulum. MAR07940_EXP_24, encoded by CYP2F1.
- 4-androstene-3,17-dione + NADPH + 2 O2 -> estrone + formate + 2 H2O + NADP+ in the endoplasmic reticulum. MAR07940_EXP_25, encoded by CYP2A13.
- 4-androstene-3,17-dione + NADPH + 2 O2 -> estrone + formate + 2 H2O + NADP+ in the endoplasmic reticulum. MAR07940_EXP_26, encoded by CYP2A7.
- 4-androstene-3,17-dione + NADPH + 2 O2 -> estrone + formate + 2 H2O + NADP+ in the endoplasmic reticulum. MAR07940_EXP_27, encoded by CYP2A6.
- 4-androstene-3,17-dione + NADPH + 2 O2 -> estrone + formate + 2 H2O + NADP+ in the endoplasmic reticulum. MAR07940_EXP_3, encoded by CYP3A5.
- 4-androstene-3,17-dione + NADPH + 2 O2 -> estrone + formate + 2 H2O + NADP+ in the endoplasmic reticulum. MAR07940_EXP_4, encoded by CYP2C18.
- 4-androstene-3,17-dione + NADPH + 2 O2 -> estrone + formate + 2 H2O + NADP+ in the endoplasmic reticulum. MAR07940_EXP_5, encoded by CYP2E1.
- 4-androstene-3,17-dione + NADPH + 2 O2 -> estrone + formate + 2 H2O + NADP+ in the endoplasmic reticulum. MAR07940_EXP_6, encoded by CYP2J2.
- 4-androstene-3,17-dione + NADPH + 2 O2 -> estrone + formate + 2 H2O + NADP+ in the endoplasmic reticulum. MAR07940_EXP_7, encoded by CYP19A1.
- 4-androstene-3,17-dione + NADPH + 2 O2 -> estrone + formate + 2 H2O + NADP+ in the endoplasmic reticulum. MAR07940_EXP_8, encoded by CYP1B1.
- 4-androstene-3,17-dione + NADPH + 2 O2 -> estrone + formate + 2 H2O + NADP+ in the endoplasmic reticulum. MAR07940_EXP_9, encoded by CYP2C9.
- 4-androstene-3,17-dione + H+ + NADH -> NAD+ + testosterone in the endoplasmic reticulum. testosterone:NAD+ 17-oxidoreductase (EC 1.1.1.239), encoded by HSD17B6.
- 4-androstene-3,17-dione + H+ + NADH -> NAD+ + testosterone in the endoplasmic reticulum. testosterone:NAD+ 17-oxidoreductase (EC 1.1.1.239), encoded by HSD17B2.
- 4-androstene-3,17-dione + H+ + NADH -> NAD+ + testosterone in the endoplasmic reticulum. testosterone:NAD+ 17-oxidoreductase (EC 1.1.1.239), encoded by HSD17B8.
- 5alpha-androstane-3,17-dione + H+ + NADH -> androsterone + NAD+ in the endoplasmic reticulum. Androsterone:NAD+ oxidoreductase (EC 1.1.1.209, 1.1.1.213, 1.1.1.50), encoded by AKR1C2.